Tyrosine metabolism in Escherichia coli MS 187 1
Subsystem of AGORA2 Escherichia coli MS 187 1, a genome-scale metabolic model of Escherichia coli MS 187 1, version 2.01. It holds 9 reactions and 17 genes.

- 3,4-Dihydroxymandelaldehyde + H+ + NADH <=> 3,4-Dihydroxyphenylethyleneglycol + NAD+ in the cytosol. 3, 4-Dihydroxyphenylethyleneglycol:NAD+ Oxidoreductase (EC 1.1.1.1), encoded by WP_024198738.1 or HMPREF9550_RS19520 or HMPREF9550_RS19920 or HMPREF9550_RS17990 or WP_000645220.1 or WP_001301151.1 or HMPREF9550_RS11785.
- L-Arogenate + NAD+ <=> CO2 + NADH + L-tyrosine in the cytosol. Arogenate dehydrogenase (NAD+) (EC 1.3.1.43), encoded by 749547.3.2850_10_23.peg.
- S-Adenosyl-L-methionine + NADPH + L-tyrosine <=> 5-Deoxyadenosine + H+ + Iminoglycine + L-methionine + NADP+ + p-Cresol in the cytosol. 2-iminoacetate synthase, encoded by 749547.3.1114.peg.
- 2-Oxoglutarate + L-tyrosine <=> 3-(4-hydroxyphenyl)pyruvate + L-glutamate in the cytosol. Tyrosine Transaminase (EC 2.6.1.1, 2.6.1.5, 2.6.1.57, 2.6.1.9), encoded by 749547.3.1448_20.peg or 749547.3.1880_21.peg or 749547.3.2049_16.peg.
- 3-(4-hydroxyphenyl)pyruvate + O2 => CO2 + homogentisate in the cytosol. 4-Hydroxyphenylpyruvate:Oxygen Oxidoreductase (EC 1.13.11.27), encoded by HMPREF9550_RS18250 or HMPREF9550_RS18250.
- Maleylpyruvate <=> 3-Fumarylpyruvate in the cytosol. 3-Maleylpyruvate cis-trans-isomerase, encoded by WP_000861334.1 or WP_000969379.1.
- NAD+ + Prephenate => 3-(4-hydroxyphenyl)pyruvate + CO2 + NADH in the cytosol. prephenate dehydrogenase (EC 1.3.1.12), encoded by 749547.3.2850_10_23.peg.
- NADP+ + Prephenate => 3-(4-hydroxyphenyl)pyruvate + CO2 + NADPH in the cytosol. PrephenateNADP+ oxidoreductase(decarboxylating) (EC 1.3.1.13), encoded by HMPREF9550_RS07140.
- ATP + H+ + Protein tyrosine <=> Protein Tyrosine Phosphate + ADP in the cytosol. ATP:[protein]-L-tyrosine O-phosphotransferase (receptor-type), encoded by WP_000840986.1.